One subsystem of AGORA2 Comamonas testosteroni S44, a genome-scale metabolic model of Comamonas testosteroni S44, version 2.01: 32 reactions and 31 genes.

1. Cobinamide adenyltransferase, EC 2.5.1.17
   ATP + Cobinamide + H+ <=> Adenosyl cobinamide + triphosphate(5-)  (cytosol)
   Genes: CTS44_RS05035
   MetaNetX MNXR81868

2. Adenosyl cobinamide kinase, EC 2.7.1.156
   Adenosyl cobinamide + ATP => Adenosyl cobinamide phosphate + ADP + H+  (cytosol)
   Genes: CTS44_RS05055
   MetaNetX MNXR81559

3. Adenosyl cobinamide phosphate guanyltransferase, EC 2.7.1.156
   Adenosyl cobinamide phosphate + GTP + H+ => Adenosine-GDP-cobinamide + Diphosphate  (cytosol)
   Genes: 563045.3.1027_35.peg
   MetaNetX MNXR356

4. Adenosylcobalamin 5-phosphate synthase, EC 3.1.3.73
   Adenosine-GDP-cobinamide + N1-(alpha-D-ribosyl)-5,6-dimethylbenzimidazole => Adenosylcobalamin + GMP + H+  (cytosol)
   Genes: 563045.3.476_38.peg
   MetaNetX MNXR81563

5. Adenosyl cobinamide kinase (GTP), EC 2.7.1.156
   Adenosyl cobinamide + GTP => Adenosyl cobinamide phosphate + GDP + H+  (cytosol)
   Genes: CTS44_RS05055
   MetaNetX MNXR85460

6. precorrin-3B C17-methyltransferase, EC 2.1.1.131
   S-Adenosyl-L-methionine + cobalt-precorrin 3 => S-Adenosyl-L-homocysteine + cobalt-precorrin 4  (cytosol)
   Genes: 563045.3.995_8.peg
   MetaNetX MNXR68567

7. S adenosyl L methionine precorrin 1 C methyltransferase
   S-Adenosyl-L-methionine + Precorrin 1 <=> S-Adenosyl-L-homocysteine + dihydrosirohydrochlorin  (cytosol)
   Genes: CTS44_RS02145 or CTS44_RS20575
   MetaNetX MNXR6043

8. S adenosyl L methionine uroporphyrinogen III C methyltransferase
   S-Adenosyl-L-methionine + Uroporphyrinogen III <=> S-Adenosyl-L-homocysteine + H+ + Precorrin 1  (cytosol)
   Genes: CTS44_RS20575 or CTS44_RS02145
   MetaNetX MNXR5475

9. precorrin-2 C20-methyltransferase, EC 2.1.1.130
   S-Adenosyl-L-methionine + dihydrosirohydrochlorin => S-Adenosyl-L-homocysteine + H+ + Precorrin 3 A  (cytosol)
   Genes: 563045.3.994.peg
   MetaNetX MNXR4115

10. Cobalamin biosynthesis protein CobG, EC 1.14.13.83
   H+ + 0.5 O2 + Precorrin 3 A => Precorrin 3B  (cytosol)
   Genes: 563045.3.992_40.peg
   MetaNetX MNXR84093

11. precorrin-3B C17-methyltransferase, EC 2.1.1.131
   S-Adenosyl-L-methionine + Precorrin 3B => S-Adenosyl-L-homocysteine + 3 H+ + Precorrin 4  (cytosol)
   Genes: 563045.3.995_8.peg
   MetaNetX MNXR4114

12. precorrin-4 C11-methyltransferase, EC 2.1.1.133
   S-Adenosyl-L-methionine + Precorrin 4 => S-Adenosyl-L-homocysteine + H+ + Precorrin 5  (cytosol)
   Genes: 563045.3.999.peg
   MetaNetX MNXR4113

13. Precorrin 5 <=> Precorrin 6X, EC 2.1.1.152
   S-Adenosyl-L-methionine + H2O + Precorrin 5 => Acetate + S-Adenosyl-L-homocysteine + H+ + Precorrin 6A  (cytosol)
   Genes: 563045.3.1000.peg
   MetaNetX MNXR4564

14. precorrin-6A reductase, EC 1.3.1.54
   H+ + NADPH + Precorrin 6A => NADP+ + Precorrin 6B  (cytosol)
   Genes: 563045.3.996_16.peg
   MetaNetX MNXR83575

15. precorrin-6Y C5,15-methyltransferase (decarboxylating), EC 2.1.1.132
   2 S-Adenosyl-L-methionine + Precorrin 6B => 2 S-Adenosyl-L-homocysteine + CO2 + 2 H+ + Precorrin 8  (cytosol)
   Genes: 563045.3.997_22_18.peg
   MetaNetX MNXR82040

16. precorrin-8X methylmutase, EC 5.4.1.2
   H+ + Precorrin 8 => Hydrogenobyrinate  (cytosol)
   Genes: 563045.3.993_25.peg
   MetaNetX MNXR83577

17. Hydrogenobyrinate  <=> Hydrogenobyrinate a,c diamide, EC 6.3.5.9, 6.3.5.11
   2 ATP + 2 L-glutamine + H2O + Hydrogenobyrinate => 2 ADP + 2 L-glutamate + H+ + Hydrogenobyrinate a,c diamide + Diphosphate  (cytosol)
   Genes: 563045.3.1028_28.peg
   MetaNetX MNXR69835

18. cobaltochelatase, EC 6.6.1.2
   ATP + Co2+ + H2O + Hydrogenobyrinate a,c diamide => ADP + Cob(II)yrinate a,c diamide + 3 H+ + phosphate  (cytosol)
   Genes: 563045.3.815_45.peg or 563045.3.816_44.peg or 563045.3.988_49.peg or 563045.3.990_48.peg or 563045.3.991_47.peg
   MetaNetX MNXR82024

19. cob(II)yrinic acid a,c-diamide reductase, EC 1.16.8.1
   2 Cob(II)yrinate a,c diamide + NADH => 2 Cob(I)yrinate a,c diamide + H+ + NAD+  (cytosol)
   Genes: CTS44_RS05030
   MetaNetX MNXR71302

20. cob(I)yrinic acid a,c-diamide adenosyltransferase, EC 2.5.1.17
   ATP + Cob(I)yrinate a,c diamide + H+ => Adenosyl cobyrinate diamide + triphosphate(5-)  (cytosol)
   Genes: 563045.3.1023_29.peg or 563045.3.1989_30.peg
   MetaNetX MNXR82082

21. adenosylcobyric acid synthase (glutamine-hydrolysing), EC 6.3.5.10
   Adenosyl cobyrinate diamide + 4 ATP + 4 L-glutamine + 4 H2O => adenosyl-cobyric acid + 4 ADP + 4 L-glutamate + 4 H+ + 4 phosphate  (cytosol)
   Genes: 563045.3.1017.peg
   MetaNetX MNXR81554

22. adenosylcobinamide-phosphate synthase, EC 6.3.1.10
   adenosyl-cobyric acid + D-1-Aminopropan-2-ol O-phosphate + ATP => Adenosyl cobinamide phosphate + ADP + H+ + phosphate  (cytosol)
   Genes: 563045.3.1021_33.peg or 563045.3.3366_33.peg
   MetaNetX MNXR469

23. sirohydrochlorin dehydrogenase (NAD), EC 1.3.1.76, 2.1.1.107
   dihydrosirohydrochlorin + NAD+ => H+ + NADH + sirohydrochlorin  (cytosol)
   Genes: 563045.3.430_2.peg
   MetaNetX MNXR69898

24. sirohydrochlorin cobaltochelatase, irreversible, EC 4.99.1.3
   Co2+ + sirohydrochlorin => cobalt-precorrin 2 + H+  (cytosol)
   Genes: 563045.3.916_4.peg
   MetaNetX MNXR85382

25. sirohydrochlorin ferrochelatase, EC 2.1.1.107, 1.3.1.76, 4.99.1.4
   Fe2+ + sirohydrochlorin => 3 H+ + Siroheme  (cytosol)
   MetaNetX MNXR69900

26. precorrin-6A reductase, EC 1.3.1.54
   cobalt-precorrin 6 + H+ + NADPH => cobalt-dihydro-precorrin 6 + NADP+  (cytosol)
   Genes: 563045.3.996_16.peg
   MetaNetX MNXR82030

27. precorrin-6Y C5,15-methyltransferase (decarboxylating), EC 2.1.1.132
   2 S-Adenosyl-L-methionine + cobalt-dihydro-precorrin 6 => 2 S-Adenosyl-L-homocysteine + CO2 + cobalt-precorrin 8 + H+  (cytosol)
   Genes: 563045.3.997_22_18.peg
   MetaNetX MNXR71639

28. precorrin-8X methylmutase, EC 5.4.1.2
   cobalt-precorrin 8 <=> Cobyrinate  (cytosol)
   Genes: 563045.3.993_25.peg
   MetaNetX MNXR82041

29. Cob(II)yrinate a,c-diamide synthase (glutamine-hydrolysing), EC 6.3.1.-
   2 ATP + Cobyrinate + 2 L-glutamine + H2O => 2 ADP + Cob(II)yrinate a,c diamide + 2 L-glutamate + H+ + Diphosphate  (cytosol)
   Genes: 563045.3.1028_28.peg
   MetaNetX MNXR82083

30. Oxygen Independent coproporphyrinogen-III oxidase, EC 1.3.99.22
   2 S-Adenosyl-L-methionine + Coproporphyrinogen III => 2 CO2 + 2 5-Deoxyadenosine + 2 L-methionine + Protoporphyrinogen IX  (cytosol)
   Genes: CTS44_RS05190
   MetaNetX MNXR1273

31. alpha-ribazole 5-phosphate phosphatase, EC 3.1.3.-
   N1-(5-Phospho-alpha-D-ribosyl)-5,6-dimethylbenzimidazole + H2O => phosphate + N1-(alpha-D-ribosyl)-5,6-dimethylbenzimidazole  (cytosol)
   Genes: CTS44_RS02365
   MetaNetX MNXR4671

32. threonine-phosphate decarboxylase, EC 4.1.1.81
   H+ + L-Threonine O-3-phosphate => D-1-Aminopropan-2-ol O-phosphate + CO2  (cytosol)
   Genes: 563045.3.1020.peg
   MetaNetX MNXR5061

Subsystem: Vitamin B12 metabolism